1391726.3 (emmamglass/PATHGENN): Lipopolysaccharide biosynthesis
Organism: Helicobacter pylori 26695-1
19 reactions and 18 genes.
The model file names no subsystems; reactions are grouped by the subsystem or pathway that their identifiers have in BiGG, VMH, KEGG or MetaCyc, so a group may be only a fragment of its pathway.
Identifiers like hpy:HP0003 are KEGG genes, often of other species, which seem to stand in for this genome's matching genes.

1. 2-Dehydro-3-deoxy-D-octonate-8-phosphate, EC 2.5.1.55, 4.1.2.16
   H2O + Phosphoenolpyruvate + D-Arabinose5-phosphate → Phosphate + 3-Deoxy-D-manno-octulosonate8-phosphate  (cytosol)
   Genes: hpy:HP0003

2. 3-Deoxy-Manno-Octulosonate-8-Phosphatase, EC 3.1.3.45
   3-Deoxy-D-manno-octulosonate8-phosphate + H2O → KDO + Phosphate  (cytosol)
   Genes: hpy:HP1570

3. CTP:3-deoxy-D-manno-octulosonate cytidylyltransferase, EC 2.7.7.38
   CTP + KDO → CMP-KDO + PPi + H+  (cytosol)
   Genes: hpy:HP0230

4. Cmp-3-Deoxy-D-Manno-Oct-2-Ulosonate:(Kdo)-Lipid Iva 3-Deoxy-D-Manno-Oct-2-Ulosonate Transferase, EC 2.4.99.13
   CMP-KDO + KDO-lipid IV(A) ⇌ kdo2-lipid iva + CMP + H+  (cytosol)
   Genes: gdj:Gdia_3122 or hhl:Halha_2401 or hpy:HP0957

5. LAUROYLACYLTRAN-RXN, EC 2.3.1.-, 2.3.1.241
   Dodecanoyl-ACP + kdo2-lipid iva ⇌ Lauroyl-KDO2-lipid IV(A) + ACP  (cytosol)
   Genes: hpy:HP0280

6. (R)-3-Hydroxytetradecanoly-[Acyl-Carrier-Protein]:Udp-N-Acetyl-Glucosamine 3-O-(3-Hydroxytetradecanoyl)Transferase, EC 2.3.1.129
   UDP-N-acetylglucosamine + H+ + HMA ⇌ UDP-3-O-(beta-hydroxymyristoyl)-N-acetylglucosamine + ACP  (cytosol)
   Genes: hpy:HP1375

7. LpxC deacetylase, EC 3.5.1.108
   UDP-3-O-(beta-hydroxymyristoyl)-N-acetylglucosamine + H2O ⇌ Acetate + UDP-3-O-(beta-hydroxymyristoyl)-D-glucosamine  (cytosol)
   Genes: hpy:HP1052

8. (3R)-3-Hydroxymyristoyl-[Acyl-Carrier Protein]:Udp-3-O-[(3R)-3-Hydroxymyristoyl]-Alpha-D-Glucosamine N-Acetyltransferase, EC 2.3.1.191
   UDP-2,3-bis(3-hydroxytetradecanoyl)glucosamine + ACP ⇌ UDP-3-O-(beta-hydroxymyristoyl)-D-glucosamine + HMA  (cytosol)
   Genes: hpy:HP0196

9. Cmp-3-Deoxy-D-Manno-Oct-2-Ulosonate:Lipid Iva 3-Deoxy-D-Manno-Oct-2-Ulosonate Transferase, EC 2.4.99.12
   Lipid IV(A) + CMP-KDO ⇌ KDO-lipid IV(A) + CMP + H+  (cytosol)
   Genes: gdj:Gdia_3122 or hhl:Halha_2401 or hpy:HP0957

10. sedoheptulose 7-phosphate isomerase, EC 5.3.1.28
   Sedoheptulose7-phosphate ⇌ D-Glycero-D-manno-heptose7-phosphate  (cytosol)
   Genes: hpy:HP0857

11. D-glycero-D-manno-heptose 7-phosphate kinase, EC 2.7.1.167
   D-Glycero-D-manno-heptose7-phosphate + ATP ⇌ D-Glycero-D-manno-heptose1-7-bisphosphate + ADP + H+  (cytosol)
   Genes: hpy:HP0858

12. D-Glycero-Beta-D-Manno-Heptose 1,7-Bisphosphate 7-Phosphohydrolase, EC 3.1.3.82
   H2O + D-Glycero-D-manno-heptose1-7-bisphosphate ⇌ Phosphate + D-Glycero-D-manno-heptose1-phosphate  (cytosol)
   Genes: hpy:HP0860

13. D-glycero-D-manno-hepose 1-phosphate adenyltransferase, EC 2.7.7.70
   D-Glycero-D-manno-heptose1-phosphate + ATP → ADP-D-glycero-D-manno-heptose + PPi  (cytosol)
   Genes: hpy:HP0858

14. ADP-D-glycero-D-manno-heptose 6-epimerase, EC 5.1.3.20
   ADP-D-glycero-D-manno-heptose ⇌ ADP-L-glycero-D-manno-heptose  (cytosol)
   Genes: hpy:HP0859

15. D-glycero-alpha-D-manno-heptose 7-phosphate aldose-ketose-isomerase, EC 5.3.1.28
   Sedoheptulose7-phosphate ⇌ (5R)-5-[(1R)-1-hydroxy-2-(phosphonatooxy)ethyl]-alpha-D-lyxopyranose  (cytosol)
   Genes: hpy:HP0857

16. D-Glycero-Alpha-D-Manno-Heptose 1,7-Bisphosphate 7-Phosphohydrolase, EC 3.1.3.83
   (5R)-5-[(1R)-1-hydroxy-2-(phosphonatooxy)ethyl]-1-O-phosphonato-alpha-D-lyxopyranose + H2O ⇌ 1-O-phosphonato-D-glycero-alpha-D-manno-heptopyranose + Phosphate  (cytosol)
   Genes: hpy:HP0860

17. Udp-2,3-Diacylglucosamine Pyrophosphatase, EC 3.6.1.54
   H2O + UDP-2,3-bis(3-hydroxytetradecanoyl)glucosamine → 2 H+ + UMP + Lipid X  (cytosol)
   Genes: hpy:HP0394

18. Udp-2,3-Bis(3-Hydroxytetradecanoyl)Glucosamine:2,3-Bis-(3-Hydroxytetradecanoyl)-Alpha-D-Glucosaminyl-1-Phosphate 2,3-Bis(3-Hydroxytetradecanoyl)-Glucosaminyltransferase, EC 2.4.1.182
   UDP-2,3-bis(3-hydroxytetradecanoyl)glucosamine + Lipid X ⇌ Lipid A disaccharide + UDP  (cytosol)
   Genes: hpy:HP0867 or bacc:BRDCF_p905

19. Lipid-A 4'-Kinase, EC 2.7.1.130
   ATP + Lipid A disaccharide ⇌ ADP + H+ + Lipid IV(A)  (cytosol)
   Genes: hpy:HP0328